One subsystem of AGORA2 Enterococcus mundtii ATCC 882, a genome-scale metabolic model of Enterococcus mundtii ATCC 882, version 2.01: 12 reactions and 14 genes.

- D-Fructose 1-phosphate ⇌ Dihydroxyacetone phosphate + D-Glyceraldehyde in the cytosol. D-Fructose 1-Phosphate D-Glyceraldehyde-3-Phosphate-Lyase (EC 4.1.2.13), encoded by UAC_RS11280 or UAC_RS03440 or UAC_RS13530.
- L-Rhamnulose 1-phosphate ⇌ Dihydroxyacetone phosphate + (S)-lactaldehyde in the cytosol. Rhamnulose-1-phosphate aldolase (EC 4.1.2.19), encoded by UAC_RS13065.
- D-Mannitol 1-phosphate + NAD+ ⇌ D-Fructose 6-phosphate + H+ + NADH in the cytosol. mannitol-1-phosphate 5-dehydrogenase (EC 1.1.1.17), encoded by UAC_RS14205.
- D-Fructose 6-phosphate + phosphate → Acetyl phosphate + D-Erythrose 4-phosphate + H2O in the cytosol. D-Fructose-6-phosphate D-erythrose-4-phosphate-lyase (EC 4.1.2.22), encoded by UAC_RS06150.
- D-Mannose 6-phosphate ⇌ D-Fructose 6-phosphate in the cytosol. Mannose-6-Phosphate Isomerase (EC 5.3.1.8), encoded by UAC_RS14295.
- NAD+ + D-Sorbitol 6-phosphate ⇌ D-Fructose 6-phosphate + H+ + NADH in the cytosol. sorbitol-6-phosphate dehydrogenase (EC 1.1.1.140), encoded by UAC_RS06040.
- H2O + mannotriose (beta-1,4) ⇌ D-Galactose + Melibiose in the cytosol. Alpha-galactosidase (EC 3.2.1.22), encoded by UAC_RS07310 or UAC_RS08250.
- L-Rhamnose ⇌ L-Rhamnulose in the cytosol. L-rhamnose isomerase (EC 5.3.1.14), encoded by UAC_RS13060.
- ATP + L-Rhamnulose → ADP + H+ + L-Rhamnulose 1-phosphate in the cytosol. rhamnulokinase (EC 2.7.1.5), encoded by UAC_RS13055.
- NAD+ + D-glucitol → D-Fructose + H+ + NADH in the cytosol. D-Sorbitol Dehydrogenase (D-Fructose Producing) (EC 1.1.1.14, 1.1.1.15), no gene assigned.
- ATP + D-Fructose → ADP + D-Fructose 6-phosphate + H+ in the cytosol. Hexokinase (D-Fructose:ATP) (EC 2.7.1.1, 2.7.1.4), encoded by UAC_RS01660.
- D-glucose ⇌ D-Fructose in the cytosol. xylose isomerase (EC 5.3.1.5), encoded by UAC_RS00555.

Genes: UAC_RS06150, UAC_RS11280, UAC_RS03440, UAC_RS13530, UAC_RS01660, UAC_RS14205, UAC_RS14295, UAC_RS07310, UAC_RS08250, UAC_RS13060, UAC_RS13055, UAC_RS13065, UAC_RS06040, UAC_RS00555

Subsystem: Fructose and mannose metabolism